One subsystem of AGORA2 Bacillus cereus biovar anthracis str CI, a genome-scale metabolic model of Bacillus cereus biovar anthracis str CI, version 2.01: 3 reactions and 13 genes.

reaction | equation | compartment | EC | gene rule | PMID
Propanoyl Coenzyme A C-Acyltransferase cytosolic | 3a,7a-Dihydroxy-5b-24-oxocholestanoyl-CoA + CoA → chenodeoxycholoyl coenzyme a + Propanoyl-CoA | cytosol | - | WP_001084180.1 | -
Palmitoyl Coenzyme A Hydrolase | choloyl-CoA(4-) + H2O → Cholate + CoA + H+ | cytosol | - | WP_000134908.1 or BACI_RS11535 | -
Alcohol Dehydrogenase Bile Acid Biosynthesis | NAD+ + 5beta-cholestane-3alpha,7alpha,26-triol ⇌ H+ + NADH + 3alpha,7alpha-dihydroxy-5beta-cholestan-26-al | cytosol | - | WP_033671638.1 or WP_000644536.1 or WP_000645291.1 or BACI_RS13085 or BACI_RS11155 or BACI_RS21665 or WP_000437347.1 or WP_000502169.1 or WP_001158517.1 or BACI_RS04105 | -

Genes: WP_001084180.1, WP_000134908.1, BACI_RS11535, WP_033671638.1, WP_000644536.1, WP_000645291.1, BACI_RS13085, BACI_RS11155, BACI_RS21665, WP_000437347.1, WP_000502169.1, WP_001158517.1, BACI_RS04105

Subsystem: Bile acid synthesis